One subsystem of TBhypo3463_SEED_model (joshamilton/Hamilton_acI_2017), a genome-scale metabolic model of an organism or community that the file does not name: 4 reactions and 3 genes.
The model file names no subsystems; reactions are grouped by the subsystem or pathway that their identifiers have in BiGG, VMH, KEGG or MetaCyc, so a group may be only a fragment of its pathway.

1. L-Tyrosine carboxy-lyase, EC 4.1.1.28
   H+ + L-Tyrosine -> Tyramine + CO2  (cytosol_0)
   Genes: TBhypo3463_CDS_2022

2. Tyramine:oxygen oxidoreductase(deaminating)(flavin-containing), EC 1.4.3.21
   Tyramine + H2O + O2 -> NH3 + 4-Hydroxyphenylacetaldehyde + H2O2  (cytosol_0)
   Genes: TBhypo3463_CDS_1761

3. 5-Oxopent-3-ene-1,2,5-tricarboxylate carboxy-lyase, EC 4.1.1.68
   H+ + 5-Carboxy-2-oxohept-3-enedioate -> 2-Hydroxyhepta-2,4-dienedioate + CO2  (cytosol_0)
   Genes: TBhypo3463_CDS_2409

4. rxn02885, EC 5.3.3.-
   2-Hydroxyhepta-2,4-dienedioate -> 2-Oxohept-3-enedioate  (cytosol_0)
   Genes: TBhypo3463_CDS_2409

Genes: TBhypo3463_CDS_1761, TBhypo3463_CDS_2022, TBhypo3463_CDS_2409

Subsystem: Tyrosine metabolism